Carbon metabolism - Paraburkholderia xenovorans LB400
KEGG pathway bxb01200
Organism: Paraburkholderia xenovorans LB400 (Prokaryotes > Bacteria > Betaproteobacteria > Paraburkholderia)
Derived from the reference map by orthology, which does not show that the pathway is active here.
Class: Pathway map

## Reductive pentose phosphate cycle (Calvin cycle) (module M00165, complete in this genome)
1) CO2 + D-Ribulose 1,5-bisphosphate => 3-Phospho-D-glycerate. D-Ribulose 1,5-bisphosphate + CO2 + H2O <=> 2 3-Phospho-D-glycerate (R00024, EC 4.1.1.39). Catalysed by ribulose-bisphosphate carboxylase large chain: cbbL1 (DR64_4781); ribulose-bisphosphate carboxylase small chain: cbxSC (DR64_4780).
2) 3-Phospho-D-glycerate <=> 3-Phospho-D-glyceroyl phosphate. ATP + 3-Phospho-D-glycerate <=> ADP + 3-Phospho-D-glyceroyl phosphate (R01512, EC 2.7.2.3). Catalysed by phosphoglycerate kinase: DR64_2857.
3) 3-Phospho-D-glyceroyl phosphate <=> D-Glyceraldehyde 3-phosphate. D-Glyceraldehyde 3-phosphate + Orthophosphate + NAD+ <=> 3-Phospho-D-glyceroyl phosphate + NADH + H+ (R01061, EC 1.2.1.12). Catalysed by glyceraldehyde 3-phosphate dehydrogenase (phosphorylating): gap (DR64_2739).
4) D-Glyceraldehyde 3-phosphate <=> Glycerone phosphate (R01015, EC 5.3.1.1). Catalysed by triosephosphate isomerase (TIM): tpiA (DR64_919).
5) D-Glyceraldehyde 3-phosphate + Glycerone phosphate <=> D-Fructose 1,6-bisphosphate. D-Fructose 1,6-bisphosphate <=> Glycerone phosphate + D-Glyceraldehyde 3-phosphate (R01068, EC 4.1.2.13). Catalysed by fructose-bisphosphate aldolase, class I: fbab (DR64_6642); fructose-bisphosphate aldolase, class II: fba (DR64_2859), fba (DR64_4775).
6) D-Fructose 1,6-bisphosphate => D-Fructose 6-phosphate. D-Fructose 1,6-bisphosphate + H2O <=> D-Fructose 6-phosphate + Orthophosphate (R00762, EC 3.1.3.11). Catalysed by fructose-1,6-bisphosphatase I / sedoheptulose-1,7-bisphosphatase: DR64_4778; fructose-1,6-bisphosphatase I: DR64_3083.
7) D-Fructose 6-phosphate + D-Glyceraldehyde 3-phosphate <=> D-Erythrose 4-phosphate + D-Xylulose 5-phosphate (R01067, EC 2.2.1.1). Catalysed by transketolase: tkt (DR64_2738), tkt (DR64_4776), DR64_5033, tkt (DR64_6616).
8) D-Erythrose 4-phosphate + Glycerone phosphate => Sedoheptulose 1,7-bisphosphate. Sedoheptulose 1,7-bisphosphate <=> Glycerone phosphate + D-Erythrose 4-phosphate (R01829, EC 4.1.2.13). Catalysed by fructose-bisphosphate aldolase, class I: fbab; fructose-bisphosphate aldolase, class II: fba.
9) From the product of step 7: D-Erythrose 4-phosphate + D-Fructose 6-phosphate <=> Sedoheptulose 7-phosphate + D-Glyceraldehyde 3-phosphate. Sedoheptulose 7-phosphate + D-Glyceraldehyde 3-phosphate <=> D-Erythrose 4-phosphate + D-Fructose 6-phosphate (R08575, EC 2.2.1.2). Catalysed by transaldolase: tal (DR64_1018).
10) From the product of step 8: Sedoheptulose 1,7-bisphosphate => Sedoheptulose 7-phosphate. Sedoheptulose 1,7-bisphosphate + H2O <=> Sedoheptulose 7-phosphate + Orthophosphate (R01845, EC 3.1.3.11, 3.1.3.37). Catalysed by fructose-1,6-bisphosphatase I / sedoheptulose-1,7-bisphosphatase: DR64_4778.
11) Sedoheptulose 7-phosphate + D-Glyceraldehyde 3-phosphate <=> D-Ribose 5-phosphate + D-Xylulose 5-phosphate (R01641, EC 2.2.1.1). Catalysed by transketolase: tkt, DR64_5033.
12) D-Ribose 5-phosphate <=> D-Ribulose 5-phosphate (R01056, EC 5.3.1.6). Catalysed by ribose 5-phosphate isomerase A: rpiA (DR64_233).
13) From the product of step 11: D-Xylulose 5-phosphate <=> D-Ribulose 5-phosphate. D-Ribulose 5-phosphate <=> D-Xylulose 5-phosphate (R01529, EC 5.1.3.1). Catalysed by ribulose-phosphate 3-epimerase: rpe (DR64_2633), rpe (DR64_4774).
14) D-Ribulose 5-phosphate => D-Ribulose 1,5-bisphosphate. ATP + D-Ribulose 5-phosphate <=> ADP + D-Ribulose 1,5-bisphosphate (R01523, EC 2.7.1.19). Catalysed by phosphoribulokinase: cfxP (DR64_4777).

## Pentose phosphate pathway (Pentose phosphate cycle) (module M00004, complete in this genome)
1) beta-D-Glucose 6-phosphate => D-Glucono-1,5-lactone 6-phosphate. beta-D-Glucose 6-phosphate + NADP+ <=> D-Glucono-1,5-lactone 6-phosphate + NADPH + H+ (R02736, EC 1.1.1.363, 1.1.1.49). Catalysed by glucose-6-phosphate 1-dehydrogenase: zwf (DR64_1153), zwf (DR64_5559), zwf (DR64_7068). Alternatively: beta-D-Glucose 6-phosphate + NAD+ <=> D-Glucono-1,5-lactone 6-phosphate + NADH + H+ (R10907, EC 1.1.1.363). Catalysed by glucose-6-phosphate 1-dehydrogenase: zwf.
2) D-Glucono-1,5-lactone 6-phosphate => 6-Phospho-D-gluconate. D-Glucono-1,5-lactone 6-phosphate + H2O <=> 6-Phospho-D-gluconate (R02035, EC 3.1.1.31). Catalysed by 6-phosphogluconolactonase: pgl (DR64_1154), pgl (DR64_7908); 6-phosphogluconolactonase: DR64_1004.
3) 6-Phospho-D-gluconate => D-Ribulose 5-phosphate. 6-Phospho-D-gluconate + NADP+ <=> D-Ribulose 5-phosphate + CO2 + NADPH + H+ (R01528, EC 1.1.1.44). Catalysed by 6-phosphogluconate dehydrogenase: gnd (DR64_4540), gnd (DR64_6648). Alternatively: 6-Phospho-D-gluconate + NAD+ <=> D-Ribulose 5-phosphate + CO2 + NADH + H+ (R10221, EC 1.1.1.343). Catalysed by 6-phosphogluconate dehydrogenase: gnd.
4) D-Ribulose 5-phosphate <=> D-Xylulose 5-phosphate. Reaction R01529 (rpe), as in step 13 of module M00165.
5) From the product of step 3: D-Ribulose 5-phosphate <=> D-Ribose 5-phosphate. Reaction R01056 (rpiA), as in step 12 of module M00165.
6) D-Ribose 5-phosphate + D-Xylulose 5-phosphate <=> Sedoheptulose 7-phosphate + D-Glyceraldehyde 3-phosphate. Reaction R01641 (tkt, DR64_5033), as in step 11 of module M00165.
7) Sedoheptulose 7-phosphate + D-Glyceraldehyde 3-phosphate <=> D-Erythrose 4-phosphate + D-Fructose 6-phosphate. Reaction R08575 (tal), as in step 9 of module M00165.
8) D-Erythrose 4-phosphate + D-Xylulose 5-phosphate <=> D-Fructose 6-phosphate + D-Glyceraldehyde 3-phosphate. Reaction R01067 (tkt, DR64_5033), as in step 7 of module M00165.
9) D-Fructose 6-phosphate <=> alpha-D-Glucose 6-phosphate. alpha-D-Glucose 6-phosphate <=> D-Fructose 6-phosphate (R13199, EC 5.3.1.9). Catalysed by glucose-6-phosphate isomerase: DR64_4436.
10) alpha-D-Glucose 6-phosphate <=> beta-D-Glucose 6-phosphate (R02739, EC 5.3.1.9). Catalysed by glucose-6-phosphate isomerase: DR64_4436.

## Citrate cycle (TCA cycle, Krebs cycle) (module M00009, complete in this genome)
1) Acetyl-CoA + Oxaloacetate <=> Citrate. Citrate + CoA <=> Acetyl-CoA + H2O + Oxaloacetate (R00351, EC 2.3.3.1, 2.3.3.5). Catalysed by citrate synthase: DR64_2948, DR64_3885, DR64_400, gltA (DR64_5220), gltA (DR64_6452), DR64_7465; 2-methylcitrate synthase: DR64_4634, DR64_5230.
2) Citrate => Isocitrate. Citrate <=> cis-Aconitate + H2O (R01325, EC 4.2.1.3). Catalysed by aconitate hydratase: acnA (DR64_5233); aconitate hydratase 2 / 2-methylisocitrate dehydratase: acnB (DR64_6840). Then: Isocitrate <=> cis-Aconitate + H2O (R01900, EC 4.2.1.3). Catalysed by aconitate hydratase: acnA; aconitate hydratase 2 / 2-methylisocitrate dehydratase: acnB. Alternatively: Citrate <=> Isocitrate (R01324, EC 4.2.1.3). Catalysed by aconitate hydratase: acnA; aconitate hydratase 2 / 2-methylisocitrate dehydratase: acnB.
3) Isocitrate => 2-Oxoglutarate. Isocitrate + NADP+ <=> Oxalosuccinate + NADPH + H+ (R01899, EC 1.1.1.42). Catalysed by isocitrate dehydrogenase: icd (DR64_2963), DR64_5865. Then: Oxalosuccinate <=> 2-Oxoglutarate + CO2 (R00268, EC 1.1.1.42). Catalysed by isocitrate dehydrogenase: icd, DR64_5865. Alternatively: Isocitrate + NADP+ <=> 2-Oxoglutarate + CO2 + NADPH + H+ (R00267, EC 1.1.1.42). Catalysed by isocitrate dehydrogenase: icd, DR64_5865. Alternatively: Isocitrate + NAD+ <=> 2-Oxoglutarate + CO2 + NADH + H+ (R00709, EC 1.1.1.41). Catalysed by isocitrate dehydrogenase (NAD+): DR64_7780.
4) 2-Oxoglutarate + Enzyme N6-(lipoyl)lysine => [Dihydrolipoyllysine-residue succinyltransferase] S-succinyldihydrolipoyllysine. 2-Oxoglutarate + Thiamin diphosphate <=> 3-Carboxy-1-hydroxypropyl-ThPP + CO2 (R00621, EC 1.2.4.2). Catalysed by 2-oxoglutarate dehydrogenase E1 component: sucA (DR64_494). Then: 3-Carboxy-1-hydroxypropyl-ThPP + Enzyme N6-(lipoyl)lysine <=> [Dihydrolipoyllysine-residue succinyltransferase] S-succinyldihydrolipoyllysine + Thiamin diphosphate (R03316, EC 1.2.4.2). Catalysed by 2-oxoglutarate dehydrogenase E1 component: sucA. Alternatively: 2-Oxoglutarate + Enzyme N6-(lipoyl)lysine <=> [Dihydrolipoyllysine-residue succinyltransferase] S-succinyldihydrolipoyllysine + CO2 (R01700, EC 1.2.4.2). Catalysed by 2-oxoglutarate dehydrogenase E1 component: sucA.
5) [Dihydrolipoyllysine-residue succinyltransferase] S-succinyldihydrolipoyllysine => Succinyl-CoA + Enzyme N6-(dihydrolipoyl)lysine. Succinyl-CoA + Enzyme N6-(dihydrolipoyl)lysine <=> CoA + [Dihydrolipoyllysine-residue succinyltransferase] S-succinyldihydrolipoyllysine (R02570, EC 2.3.1.61). Catalysed by 2-oxoglutarate dehydrogenase E2 component (dihydrolipoamide succinyltransferase): sucB (DR64_493).
6) Enzyme N6-(dihydrolipoyl)lysine => Enzyme N6-(lipoyl)lysine. Enzyme N6-(dihydrolipoyl)lysine + NAD+ <=> Enzyme N6-(lipoyl)lysine + NADH + H+ (R07618, EC 1.8.1.4). Catalysed by dihydrolipoyl dehydrogenase: lpdA (DR64_3704), lpdA (DR64_492), lpd3 (DR64_5912), lpdA (DR64_7594).
7) Succinyl-CoA <=> Succinate. ATP + Succinate + CoA <=> ADP + Orthophosphate + Succinyl-CoA (R00405, EC 6.2.1.5). Catalysed by succinyl-CoA synthetase alpha subunit: sucD (DR64_2843); succinyl-CoA synthetase beta subunit: sucC (DR64_2842). Alternatively: Succinyl-CoA + Acetate <=> Acetyl-CoA + Succinate (R10343, EC 2.8.3.18). Catalysed by succinyl-CoA:acetate CoA-transferase: DR64_5633, DR64_5733, DR64_7166.
8) Succinate <=> Fumarate. Quinone + Succinate <=> Hydroquinone + Fumarate (R02164, EC 1.3.5.1). Catalysed by succinate dehydrogenase flavoprotein subunit: sdhA (DR64_5223); succinate dehydrogenase iron-sulfur subunit: DR64_5222; succinate dehydrogenase cytochrome b subunit: sdhC (DR64_5225); succinate dehydrogenase membrane anchor subunit: sdhD (DR64_5224).
9) Fumarate <=> (S)-Malate. (S)-Malate <=> Fumarate + H2O (R01082, EC 4.2.1.2). Catalysed by fumarate hydratase, class I: DR64_826; fumarate hydratase, class II: fumC (DR64_3199).
10) (S)-Malate <=> Oxaloacetate. (S)-Malate + NAD+ <=> Oxaloacetate + NADH + H+ (R00342, EC 1.1.1.37). Catalysed by malate dehydrogenase: mdh (DR64_5227).

## Methylcitrate cycle (module M00982, complete in this genome)
1) Oxaloacetate + Propanoyl-CoA <=> 2-Methylcitrate. 2-Methylcitrate + CoA <=> Propanoyl-CoA + Oxaloacetate + H2O (R00931, EC 2.3.3.5). Catalysed by 2-methylcitrate synthase: DR64_4634, DR64_5230.
2) 2-Methylcitrate => 2-Methyl-trans-aconitate. 2-Methylcitrate <=> 2-Methyl-trans-aconitate + H2O (R11263, EC 4.2.1.117). Catalysed by 2-methylcitrate dehydratase (2-methyl-trans-aconitate forming): acnD (DR64_4633).
3) 2-Methyl-trans-aconitate <=> (Z)-But-2-ene-1,2,3-tricarboxylate (R11264, EC 5.3.3.-). Catalysed by 2-methylaconitate isomerase: prpF (DR64_4632).
  Alternative to steps 2-3: 2-Methylcitrate => (Z)-But-2-ene-1,2,3-tricarboxylate. 2-Methylcitrate <=> (Z)-But-2-ene-1,2,3-tricarboxylate + H2O (R04424, EC 4.2.1.79). Catalysed by 2-methylcitrate dehydratase: prpD (DR64_5232).
4) (Z)-But-2-ene-1,2,3-tricarboxylate <=> (2S,3R)-3-Hydroxybutane-1,2,3-tricarboxylate. (2S,3R)-3-Hydroxybutane-1,2,3-tricarboxylate <=> (Z)-But-2-ene-1,2,3-tricarboxylate + H2O (R04425, EC 4.2.1.99). Catalysed by aconitate hydratase 2 / 2-methylisocitrate dehydratase: acnB; aconitate hydratase A / 2-methylisocitrate dehydratase: acnA.
5) (2S,3R)-3-Hydroxybutane-1,2,3-tricarboxylate <=> Succinate. (2S,3R)-3-Hydroxybutane-1,2,3-tricarboxylate <=> Pyruvate + Succinate (R00409, EC 4.1.3.30). Catalysed by isocitrate/methylisocitrate lyase: aceA (DR64_3816).
6) Succinate <=> Fumarate. Reaction R02164 (sdhA, DR64_5222, sdhC, sdhD), as in step 8 of module M00009.
7) Fumarate <=> (S)-Malate. Reaction R01082 (DR64_826, fumC), as in step 9 of module M00009.
8) (S)-Malate <=> Oxaloacetate. Reaction R00342 (mdh), as in step 10 of module M00009.

## Glycolysis, core module involving three-carbon compounds (module M00002, complete in this genome)
1) Glycerone phosphate <=> D-Glyceraldehyde 3-phosphate. Reaction R01015 (tpiA), as in step 4 of module M00165.
2) D-Glyceraldehyde 3-phosphate <=> 3-Phospho-D-glyceroyl phosphate. Reaction R01061 (gap), as in step 3 of module M00165.
3) 3-Phospho-D-glyceroyl phosphate <=> 3-Phospho-D-glycerate. Reaction R01512 (DR64_2857), as in step 2 of module M00165.
4) 3-Phospho-D-glycerate <=> 2-Phospho-D-glycerate. 2-Phospho-D-glycerate <=> 3-Phospho-D-glycerate (R01518, EC 5.4.2.11). Catalysed by 2,3-bisphosphoglycerate-dependent phosphoglycerate mutase: gpmA (DR64_1859), gpmA (DR64_6303); 2,3-bisphosphoglycerate-dependent phosphoglycerate mutase: DR64_2781.
5) 2-Phospho-D-glycerate <=> Phosphoenolpyruvate. 2-Phospho-D-glycerate <=> Phosphoenolpyruvate + H2O (R00658, EC 4.2.1.11). Catalysed by enolase 1/2/3: eno (DR64_3734), DR64_7950.
6) Phosphoenolpyruvate => Pyruvate. ATP + Pyruvate <=> ADP + Phosphoenolpyruvate (R00200, EC 2.7.1.40). Catalysed by pyruvate kinase: pyk (DR64_2858).

## Glyoxylate cycle (module M00012, complete in this genome)
1) Acetyl-CoA + Oxaloacetate <=> Citrate. Reaction R00351 (DR64_2948, DR64_3885, DR64_400, gltA, DR64_7465, DR64_4634, DR64_5230), as in step 1 of module M00009.
2) Citrate => cis-Aconitate. Reaction R01325 (acnA, acnB), as in step 2 of module M00009.
3) cis-Aconitate => Isocitrate. Reaction R01900 (acnA, acnB), as in step 2 of module M00009.
4) Isocitrate => Glyoxylate. Isocitrate <=> Succinate + Glyoxylate (R00479, EC 4.1.3.1). Catalysed by isocitrate/methylisocitrate lyase: aceA.
5) Acetyl-CoA + Glyoxylate <=> (S)-Malate. (S)-Malate + CoA <=> Acetyl-CoA + H2O + Glyoxylate (R00472, EC 2.3.3.9). Catalysed by malate synthase: aceB (DR64_3812), glcB (DR64_4375).
6) (S)-Malate <=> Oxaloacetate. Reaction R00342 (mdh), as in step 10 of module M00009.

## Entner-Doudoroff pathway, glucose-6P => glyceraldehyde-3P + pyruvate (module M00008, complete in this genome)
1) beta-D-Glucose 6-phosphate => D-Glucono-1,5-lactone 6-phosphate. Reaction R02736 (zwf), as in step 1 of module M00004.
2) D-Glucono-1,5-lactone 6-phosphate => 6-Phospho-D-gluconate. Reaction R02035 (pgl, DR64_1004), as in step 2 of module M00004.
3) 6-Phospho-D-gluconate => 2-Dehydro-3-deoxy-6-phospho-D-gluconate. 6-Phospho-D-gluconate <=> 2-Dehydro-3-deoxy-6-phospho-D-gluconate + H2O (R02036, EC 4.2.1.12). Catalysed by phosphogluconate dehydratase: edd (DR64_2759).
4) 2-Dehydro-3-deoxy-6-phospho-D-gluconate <=> D-Glyceraldehyde 3-phosphate + Pyruvate (R05605, EC 4.1.2.14). Catalysed by 2-dehydro-3-deoxyphosphogluconate aldolase / (4S)-4-hydroxy-2-oxoglutarate aldolase: eda (DR64_2760).

## Glycine cleavage system (module M00621, complete in this genome)
1) Glycine + Lipoylprotein <=> [Protein]-S8-aminomethyldihydrolipoyllysine + CO2 (R03425, EC 1.4.4.2). Catalysed by glycine cleavage system P protein (glycine dehydrogenase): gcvP (DR64_2233).
2) [Protein]-S8-aminomethyldihydrolipoyllysine + Tetrahydrofolate <=> Dihydrolipoylprotein + 5,10-Methylenetetrahydrofolate + Ammonia (R04125, EC 2.1.2.10). Catalysed by glycine cleavage system T protein (aminomethyltransferase): gcvT (DR64_2235).
3) Dihydrolipoylprotein => Lipoylprotein. Dihydrolipoylprotein + NAD+ <=> Lipoylprotein + NADH + H+ (R03815, EC 1.8.1.4). Catalysed by dihydrolipoyl dehydrogenase: lpdA, lpd3.
4) From the substrate of step 2: Glycine + Tetrahydrofolate => Ammonia + 5,10-Methylenetetrahydrofolate. Glycine + Tetrahydrofolate + NAD+ <=> 5,10-Methylenetetrahydrofolate + Ammonia + CO2 + NADH + H+ (R01221, EC 1.4.1.27). Catalysed by glycine cleavage system P protein (glycine dehydrogenase): gcvP; dihydrolipoyl dehydrogenase: lpdA, lpd3; glycine cleavage system T protein (aminomethyltransferase): gcvT; glycine cleavage system H protein: gcvH (DR64_2234).

## Serine biosynthesis, glycerate-3P => serine (module M00020, complete in this genome)
1) 3-Phospho-D-glycerate => 3-Phosphonooxypyruvate. 3-Phospho-D-glycerate + NAD+ <=> 3-Phosphonooxypyruvate + NADH + H+ (R01513, EC 1.1.1.95). Catalysed by D-3-phosphoglycerate dehydrogenase / 2-oxoglutarate reductase: DR64_2097.
2) 3-Phosphonooxypyruvate => O-Phospho-L-serine. O-Phospho-L-serine + 2-Oxoglutarate <=> 3-Phosphonooxypyruvate + L-Glutamate (R04173, EC 2.6.1.52). Catalysed by phosphoserine aminotransferase: serC (DR64_3137).
3) O-Phospho-L-serine => L-Serine. O-Phospho-L-serine + H2O <=> L-Serine + Orthophosphate (R00582, EC 3.1.3.3). Catalysed by phosphoserine phosphatase: serB (DR64_35).

## Cysteine biosynthesis, serine => cysteine (module M00021, complete in this genome)
1) L-Serine => O-Acetyl-L-serine. L-Serine + Acetyl-CoA <=> O-Acetyl-L-serine + CoA (R00586, EC 2.3.1.30). Catalysed by serine O-acetyltransferase: cysE (DR64_3779), DR64_4578, DR64_5947, DR64_6862, DR64_8306.
2) O-Acetyl-L-serine + Hydrogen sulfide => L-Cysteine. O-Acetyl-L-serine + Hydrogen sulfide <=> L-Cysteine + Acetate (R00897, EC 2.5.1.47). Catalysed by cysteine synthase: cysK (DR64_8190).

## Phosphate acetyltransferase-acetate kinase pathway, acetyl-CoA => acetate (module M00579, complete in this genome)
1) Acetyl-CoA <=> Acetyl phosphate. Acetyl-CoA + Orthophosphate <=> CoA + Acetyl phosphate (R00230, EC 2.3.1.8). Catalysed by phosphate acetyltransferase: DR64_5697, pta (DR64_6021), DR64_8372.
2) Acetyl phosphate <=> Acetate. ATP + Acetate <=> ADP + Acetyl phosphate (R00315, EC 2.7.2.1). Catalysed by acetate kinase: ackA (DR64_5696), ackA (DR64_6653), ackA (DR64_8373).

## CAM (Crassulacean acid metabolism), light (module M00169, complete in this genome)
1) (S)-Malate <=> Pyruvate + CO2. (S)-Malate + NADP+ <=> Pyruvate + CO2 + NADPH + H+ (R00216, EC 1.1.1.40). Catalysed by malate dehydrogenase (oxaloacetate-decarboxylating)(NADP+): DR64_1056, DR64_2445, DR64_2732.
2) Pyruvate => Phosphoenolpyruvate. ATP + Pyruvate + Orthophosphate <=> AMP + Phosphoenolpyruvate + Diphosphate (R00206, EC 2.7.9.1). Catalysed by pyruvate, orthophosphate dikinase: DR64_4978.

## Glycolysis (Embden-Meyerhof pathway), glucose => pyruvate (module M00001, partly present)
1) alpha-D-Glucose => alpha-D-Glucose 6-phosphate. ATP + alpha-D-Glucose <=> ADP + alpha-D-Glucose 6-phosphate (R01786, EC 2.7.1.2). Catalysed by glucokinase: glk (DR64_1155). Alternatively: Polyphosphate + alpha-D-Glucose <=> Polyphosphate + alpha-D-Glucose 6-phosphate (R02189, EC 2.7.1.63). Catalysed by polyphosphate glucokinase: DR64_5560.
2) alpha-D-Glucose 6-phosphate <=> D-Fructose 6-phosphate. Reaction R13199 (DR64_4436), as in step 9 of module M00004.
3) D-Fructose 6-phosphate => D-Fructose 1,6-bisphosphate. Reaction R00756 or R05805. No gene is listed for this step.
4) D-Fructose 1,6-bisphosphate <=> Glycerone phosphate + D-Glyceraldehyde 3-phosphate. Reaction R01068 (fbab, fba), as in step 5 of module M00165.
5) Glycerone phosphate <=> D-Glyceraldehyde 3-phosphate. Reaction R01015 (tpiA), as in step 4 of module M00165.
6) D-Glyceraldehyde 3-phosphate <=> 3-Phospho-D-glyceroyl phosphate. Reaction R01061 (gap), as in step 3 of module M00165.
7) 3-Phospho-D-glyceroyl phosphate <=> 3-Phospho-D-glycerate. Reaction R01512 (DR64_2857), as in step 2 of module M00165.
8) 3-Phospho-D-glycerate <=> 2-Phospho-D-glycerate. Reaction R01518 (gpmA, DR64_2781), as in step 4 of module M00002.
9) 2-Phospho-D-glycerate <=> Phosphoenolpyruvate. Reaction R00658 (eno, DR64_7950), as in step 5 of module M00002.
10) Phosphoenolpyruvate => Pyruvate. Reaction R00200 (pyk), as in step 6 of module M00002.

## Reductive citrate cycle (Arnon-Buchanan cycle) (module M00173, partly present)
1) Acetyl-CoA <=> Pyruvate. Reaction R01196 or R10866. No gene is listed for this step.
2) Pyruvate => Phosphoenolpyruvate. ATP + Pyruvate + H2O <=> AMP + Phosphoenolpyruvate + Orthophosphate (R00199, EC 2.7.9.2). Catalysed by pyruvate, water dikinase: ppsA (DR64_3864). Alternatively: Reaction R00206 (DR64_4978), as in step 2 of module M00169.
3) Phosphoenolpyruvate => Oxaloacetate. Orthophosphate + Oxaloacetate <=> H2O + Phosphoenolpyruvate + CO2 (R00345, EC 4.1.1.31). Catalysed by phosphoenolpyruvate carboxylase: DR64_1112.
4) Oxaloacetate <=> (S)-Malate. Reaction R00342 (mdh), as in step 10 of module M00009.
5) (S)-Malate <=> Fumarate. Reaction R01082 (DR64_826, fumC), as in step 9 of module M00009.
6) Fumarate <=> Succinate. Reaction R02164 (sdhA, DR64_5222, sdhC, sdhD), as in step 8 of module M00009.
7) Succinate <=> Succinyl-CoA. Reaction R00405 (sucD, sucC), as in step 7 of module M00009.
8) Succinyl-CoA <=> 2-Oxoglutarate. Reaction R01197. No gene is listed for this step.
9) 2-Oxoglutarate <=> Isocitrate. Reaction R00267 (icd, DR64_5865), as in step 3 of module M00009.
10) Isocitrate => cis-Aconitate. Reaction R01900 (acnA, acnB), as in step 2 of module M00009.
11) cis-Aconitate => Citrate. Reaction R01325 (acnA, acnB), as in step 2 of module M00009.
12) Citrate => (3S)-Citryl-CoA. Reaction R01322. No gene is listed for this step.
13) (3S)-Citryl-CoA => Oxaloacetate + Acetyl-CoA. Reaction R00354. No gene is listed for this step.

## Photorespiration (module M00532, partly present)
1) D-Ribulose 1,5-bisphosphate => 2-Phosphoglycolate + 3-Phospho-D-glycerate. D-Ribulose 1,5-bisphosphate + Oxygen <=> 3-Phospho-D-glycerate + 2-Phosphoglycolate (R03140, EC 4.1.1.39). Catalysed by ribulose-bisphosphate carboxylase large chain: cbbL1; ribulose-bisphosphate carboxylase small chain: cbxSC.
2) 2-Phosphoglycolate => Glycolate. Reaction R01334. No gene is listed for this step.
3) Glycolate + Oxygen => Glyoxylate + Hydrogen peroxide. Reaction R00475. No gene is listed for this step.
4) Hydrogen peroxide => Oxygen. 2 Hydrogen peroxide <=> Oxygen + 2 H2O (R00009, EC 1.11.1.6). Catalysed by catalase: DR64_1159, katA (DR64_1662), DR64_6530, DR64_6975.
5) From the product of step 3: Glyoxylate + L-Glutamate => 2-Oxoglutarate + Glycine. Glycine + 2-Oxoglutarate <=> Glyoxylate + L-Glutamate (R00372, EC 2.6.1.44). Catalysed by alanine-glyoxylate transaminase / serine-glyoxylate transaminase / serine-pyruvate transaminase: DR64_5330.
  Alternative to step 5: Glyoxylate => Glycine. L-Alanine + Glyoxylate <=> Pyruvate + Glycine (R00369, EC 2.6.1.44). Catalysed by alanine-glyoxylate transaminase / serine-glyoxylate transaminase / serine-pyruvate transaminase: DR64_5330.
6) Glycine => L-Serine. 5,10-Methylenetetrahydrofolate + Glycine + H2O <=> Tetrahydrofolate + L-Serine (R00945, EC 2.1.2.1). Catalysed by glycine hydroxymethyltransferase: DR64_1590, glyA2 (DR64_6888).
7) L-Serine + Glyoxylate <=> Hydroxypyruvate + Glycine (R00588, EC 2.6.1.45). Catalysed by alanine-glyoxylate transaminase / serine-glyoxylate transaminase / serine-pyruvate transaminase: DR64_5330.
8) Hydroxypyruvate => D-Glycerate. D-Glycerate + NAD+ <=> Hydroxypyruvate + NADH + H+ (R01388, EC 1.1.1.29). Catalysed by glycerate dehydrogenase: hprA (DR64_6305).
9) D-Glycerate => 3-Phospho-D-glycerate. Reaction R01514. No gene is listed for this step.
10) From the product of step 7: Glycine => Ammonia. Reaction R01221 (gcvP, lpdA, lpd3, gcvT, gcvH), as in step 4 of module M00621.

## Further reactions
  Acetyl-CoA => Malonyl-CoA. ATP + Acetyl-CoA + HCO3- <=> ADP + Orthophosphate + Malonyl-CoA (R00742, EC 6.4.1.2). Catalysed by acetyl-CoA carboxylase, biotin carboxylase subunit: accC (DR64_2706); acetyl-CoA carboxylase carboxyl transferase subunit alpha: accA (DR64_3786); acetyl-CoA carboxylase carboxyl transferase subunit beta: accD (DR64_5208); acetyl-CoA carboxylase biotin carboxyl carrier protein: accB (DR64_2707).
  3-Hydroxypropionyl-CoA => Propenoyl-CoA. 3-Hydroxypropionyl-CoA <=> Propenoyl-CoA + H2O (R03045, EC 4.2.1.17). Catalysed by 3-hydroxyacyl-CoA dehydrogenase / enoyl-CoA hydratase / 3-hydroxybutyryl-CoA epimerase: DR64_8153.
  Crotonoyl-CoA <=> (S)-3-Hydroxybutanoyl-CoA. (S)-3-Hydroxybutanoyl-CoA <=> Crotonoyl-CoA + H2O (R03026, EC 4.2.1.150, 4.2.1.17). Catalysed by short-chain-enoyl-CoA hydratase: DR64_7592, DR64_8766; 3-hydroxyacyl-CoA dehydrogenase / enoyl-CoA hydratase / 3-hydroxybutyryl-CoA epimerase: DR64_8153.
  (S)-3-Hydroxybutanoyl-CoA <=> Acetoacetyl-CoA. (S)-3-Hydroxybutanoyl-CoA + NAD+ <=> Acetoacetyl-CoA + NADH + H+ (R01975, EC 1.1.1.35). Catalysed by 3-hydroxyacyl-CoA dehydrogenase / enoyl-CoA hydratase / 3-hydroxybutyryl-CoA epimerase: DR64_8153; 3-hydroxyacyl-CoA dehydrogenase: DR64_1714, DR64_3554, DR64_4423.
  Acetoacetyl-CoA <=> Acetyl-CoA. 2 Acetyl-CoA <=> CoA + Acetoacetyl-CoA (R00238, EC 2.3.1.16, 2.3.1.9). Catalysed by acetyl-CoA C-acetyltransferase: DR64_1298, DR64_1932, DR64_40, DR64_4422, DR64_446, DR64_460, DR64_47, DR64_5716, thlA (DR64_6068), DR64_7534, DR64_7872, DR64_8102, DR64_8152.
  Acetoacetyl-CoA <=> (R)-3-Hydroxybutanoyl-CoA. (R)-3-Hydroxybutanoyl-CoA + NADP+ <=> Acetoacetyl-CoA + NADPH + H+ (R01977, EC 1.1.1.36). Catalysed by acetoacetyl-CoA reductase: phbB-1 (DR64_46), phbB (DR64_5694).
  CO2 <=> Formylmethanofuran. Formylmethanofuran + 2 Oxidized ferredoxin + H2O <=> Methanofuran + 2 Reduced ferredoxin + CO2 + 2 H+ (R03015, EC 1.2.7.12). Catalysed by formylmethanofuran dehydrogenase subunit A: DR64_4789; formylmethanofuran dehydrogenase subunit B: DR64_4788; formylmethanofuran dehydrogenase subunit C: DR64_4791.
  Formylmethanofuran => 5-Formyl-5,6,7,8-tetrahydromethanopterin. Formylmethanofuran + 5,6,7,8-Tetrahydromethanopterin <=> Methanofuran + 5-Formyl-5,6,7,8-tetrahydromethanopterin (R03390, EC 2.3.1.101). Catalysed by formylmethanofuran--tetrahydromethanopterin N-formyltransferase: fhcD (DR64_4790).
  5-Formyl-5,6,7,8-tetrahydromethanopterin <=> 5,10-Methenyltetrahydromethanopterin. 5,10-Methenyltetrahydromethanopterin + H2O <=> 5-Formyl-5,6,7,8-tetrahydromethanopterin + H+ (R03464, EC 3.5.4.27). Catalysed by methenyltetrahydromethanopterin cyclohydrolase: mch (DR64_4761).
  Acetate => Acetyl-CoA. ATP + Acetate + CoA <=> AMP + Diphosphate + Acetyl-CoA (R00235, EC 6.2.1.1). Catalysed by acetyl-CoA synthetase: DR64_1272, DR64_3558, acs (DR64_4024), DR64_452, DR64_6404, acs (DR64_802).
  10-Formyltetrahydrofolate => 5,10-Methenyltetrahydrofolate. 5,10-Methenyltetrahydrofolate + H2O <=> 10-Formyltetrahydrofolate + H+ (R01655, EC 3.5.4.9). Catalysed by methylenetetrahydrofolate dehydrogenase (NADP+) / methenyltetrahydrofolate cyclohydrolase: DR64_3697.
  5,10-Methenyltetrahydrofolate => 5,10-Methylenetetrahydrofolate. 5,10-Methylenetetrahydrofolate + NADP+ <=> 5,10-Methenyltetrahydrofolate + NADPH (R01220, EC 1.5.1.5). Catalysed by methylenetetrahydrofolate dehydrogenase (NADP+) / methenyltetrahydrofolate cyclohydrolase: DR64_3697.
  5,10-Methylenetetrahydrofolate => 5-Methyltetrahydrofolate. 5-Methyltetrahydrofolate + NAD+ <=> 5,10-Methylenetetrahydrofolate + NADH + H+ (R07168, EC 1.5.1.54). Catalysed by methylenetetrahydrofolate reductase (NADH): metF (DR64_2353).
  Propanoyl-CoA => Propenoyl-CoA. Electron-transferring flavoprotein + Propanoyl-CoA <=> Reduced electron-transferring flavoprotein + Propenoyl-CoA (R04432, EC 1.3.8.1). Catalysed by butyryl-CoA dehydrogenase: DR64_1934.
  3-Oxopropanoate => Acetyl-CoA. 3-Oxopropanoate + CoA + NAD+ <=> Acetyl-CoA + CO2 + NADH + H+ (R00705, EC 1.2.1.18, 1.2.1.27). Catalysed by malonate-semialdehyde dehydrogenase (acetylating) / methylmalonate-semialdehyde dehydrogenase: mmsA (DR64_1275), mmsA (DR64_2195), mmsA (DR64_6405), mmsA (DR64_7324), mmsA (DR64_8187).
  3-Oxopropanoate => Acetyl-CoA. 3-Oxopropanoate + CoA + NADP+ <=> Acetyl-CoA + CO2 + NADPH + H+ (R00706, EC 1.2.1.18). Catalysed by malonate-semialdehyde dehydrogenase (acetylating) / methylmalonate-semialdehyde dehydrogenase: mmsA.
  2-Dehydro-3-deoxy-D-gluconate => 2-Dehydro-3-deoxy-6-phospho-D-gluconate. ATP + 2-Dehydro-3-deoxy-D-gluconate <=> ADP + 2-Dehydro-3-deoxy-6-phospho-D-gluconate (R01541, EC 2.7.1.45). Catalysed by 2-dehydro-3-deoxygluconokinase: DR64_41, DR64_4139.
  Glycerone => Glycerone phosphate. ATP + Glycerone <=> ADP + Glycerone phosphate (R01011, EC 2.7.1.29). Catalysed by triose/dihydroxyacetone kinase / FAD-AMP lyase (cyclizing): dhaK (DR64_4885).
  D-Ribose 5-phosphate <=> 5-Phospho-alpha-D-ribose 1-diphosphate. ATP + D-Ribose 5-phosphate <=> AMP + 5-Phospho-alpha-D-ribose 1-diphosphate (R01049, EC 2.7.6.1). Catalysed by ribose-phosphate pyrophosphokinase: prs (DR64_1810).
  2-Oxoglutarate <=> L-Glutamate. L-Glutamate + NADP+ + H2O <=> 2-Oxoglutarate + Ammonia + NADPH + H+ (R00248, EC 1.4.1.3). Catalysed by glutamate dehydrogenase (NAD(P)+): DR64_2766.
  Pyruvate => Acetyl-CoA. Pyruvate + CoA + NAD+ <=> Acetyl-CoA + CO2 + NADH + H+ (R00209, EC 1.2.1.104). Catalysed by pyruvate dehydrogenase E1 component: aceE (DR64_2145), aceE (DR64_3702), aceE (DR64_8738); dihydrolipoyl dehydrogenase: lpdA, lpd3; pyruvate dehydrogenase E2 component (dihydrolipoyllysine-residue acetyltransferase): aceF (DR64_3703), acoC (DR64_5655), DR64_7593.
  Succinate semialdehyde <=> 4-Hydroxybutanoic acid. 4-Hydroxybutanoic acid + NAD+ <=> Succinate semialdehyde + NADH + H+ (R01644, EC 1.1.1.61). Catalysed by 4-hydroxybutyrate dehydrogenase: DR64_3477.
  Crotonoyl-CoA => Butanoyl-CoA. Butanoyl-CoA + NAD+ <=> Crotonoyl-CoA + NADH + H+ (R01171, EC 1.3.1.44). Catalysed by enoyl-[acyl-carrier protein] reductase / trans-2-enoyl-CoA reductase (NAD+): DR64_4351.
  Butanoyl-CoA => Crotonoyl-CoA. Butanoyl-CoA + FAD <=> FADH2 + Crotonoyl-CoA (R01175, EC 1.3.8.1). Catalysed by butyryl-CoA dehydrogenase: DR64_1934.
  (S)-3-Hydroxybutanoyl-CoA <=> Acetoacetyl-CoA. (S)-3-Hydroxybutanoyl-CoA + NADP+ <=> Acetoacetyl-CoA + NADPH + H+ (R01976, EC 1.1.1.157). Catalysed by 3-hydroxybutyryl-CoA dehydrogenase: DR64_5275, DR64_5715, DR64_7421, DR64_7562, DR64_7850, DR64_8103, DR64_8156, DR64_8767, DR64_8768, DR64_885.
  2-Oxoglutarate => Succinyl-CoA. 2-Oxoglutarate + CoA + NAD+ <=> Succinyl-CoA + CO2 + NADH + H+ (R08549, EC 1.2.1.105). Catalysed by 2-oxoglutarate dehydrogenase E1 component: sucA; dihydrolipoyl dehydrogenase: lpdA, lpd3; 2-oxoglutarate dehydrogenase E2 component (dihydrolipoamide succinyltransferase): sucB.
  alpha-D-Glucose 6-phosphate <=> beta-D-Fructose 6-phosphate (R02740, EC 5.3.1.9). Catalysed by glucose-6-phosphate isomerase: DR64_4436.
  L-Serine => Ammonia + Pyruvate. L-Serine <=> Pyruvate + Ammonia (R00220, EC 4.3.1.17, 4.3.1.19). Catalysed by L-serine dehydratase: DR64_2231, DR64_5439, DR64_6904; threonine dehydratase: ilvA (DR64_1731), psdht (DR64_18), ilvA (DR64_4195), eutB (DR64_8369).
  Ammonia => Carbamoyl phosphate. ATP + Ammonia + HCO3- <=> ADP + Carbamoyl phosphate + H2O (R00150, EC 2.7.2.2). Catalysed by carbamate kinase: arcC (DR64_4037), DR64_7703.
  Formylmethanofuran => Formate. Formylmethanofuran + H2O <=> Formate + Methanofuran (R08060, EC 1.2.7.12). Catalysed by formylmethanofuran dehydrogenase subunit A: DR64_4789; formylmethanofuran dehydrogenase subunit B: DR64_4788; formylmethanofuran dehydrogenase subunit C: DR64_4791.
  Formate => CO2. Formate + NAD+ <=> H+ + CO2 + NADH (R00519, EC 1.17.1.9). Catalysed by formate dehydrogenase major subunit: DR64_3126, DR64_4879, DR64_4880; formate dehydrogenase iron-sulfur subunit: DR64_3127, fdxH (DR64_4878); formate dehydrogenase subunit delta: DR64_3125; formate dehydrogenase subunit gamma: DR64_3128, DR64_4877.
  5,10-Methylenetetrahydromethanopterin => 5,10-Methenyltetrahydromethanopterin. 5,10-Methylenetetrahydromethanopterin + NADP+ <=> 5,10-Methenyltetrahydromethanopterin + NADPH (R08059, EC 1.5.1.-). Catalysed by methylene-tetrahydromethanopterin dehydrogenase: mtdB (DR64_4759).
  D-Gluconic acid => 6-Phospho-D-gluconate. ATP + D-Gluconic acid <=> ADP + 6-Phospho-D-gluconate (R01737, EC 2.7.1.12). Catalysed by gluconokinase: DR64_2762.
  Formaldehyde => Formate. S-Formylglutathione + H2O <=> Formate + Glutathione (R00527, EC 3.1.2.12). Catalysed by S-formylglutathione hydrolase: fghA (DR64_2882).
  Formaldehyde => Formate. Formaldehyde + NAD+ + H2O <=> Formate + NADH + H+ (R00604, EC 1.2.1.46). Catalysed by glutathione-independent formaldehyde dehydrogenase: fdhA (DR64_6892), DR64_8350.
  Formaldehyde => Formate. S-(Hydroxymethyl)glutathione + NAD+ <=> S-Formylglutathione + NADH + H+ (R06983, EC 1.1.1.284). Catalysed by S-(hydroxymethyl)glutathione dehydrogenase / alcohol dehydrogenase: DR64_2881.
  Formaldehyde => 5,10-Methylenetetrahydromethanopterin. 5,6,7,8-Tetrahydromethanopterin + Formaldehyde <=> 5,10-Methylenetetrahydromethanopterin + H2O (R08058, EC 4.2.1.147). Catalysed by 5,6,7,8-tetrahydromethanopterin hydro-lyase: fae (DR64_4764).
  Formamide => Formate + Ammonia. Formamide + H2O <=> Formate + Ammonia (R00524, EC 3.5.1.49). Catalysed by formamidase: fmdA (DR64_7014).
  Links beta-D-Glucose and D-Glucono-1,5-lactone. beta-D-Glucose + NAD+ <=> D-Glucono-1,5-lactone + NADH + H+ (R01520, EC 1.1.1.47). Catalysed by glucose 1-dehydrogenase: DR64_5777.
  D-Glucono-1,5-lactone => D-Gluconic acid. D-Glucono-1,5-lactone + H2O <=> D-Gluconic acid (R01519, EC 3.1.1.17). Catalysed by gluconolactonase: DR64_4482, DR64_5942, DR64_7483.
  Links beta-D-Glucose and D-Glucono-1,5-lactone. beta-D-Glucose + NADP+ <=> D-Glucono-1,5-lactone + NADPH + H+ (R01521, EC 1.1.1.47). Catalysed by glucose 1-dehydrogenase: DR64_5777.

## Modules complete in this genome
  Serine biosynthesis, glycerate-3P => serine (M00020)
  Cysteine biosynthesis, serine => cysteine (M00021)
  Citrate cycle, first carbon oxidation, oxaloacetate => 2-oxoglutarate (M00010)
  Citrate cycle, second carbon oxidation, 2-oxoglutarate => oxaloacetate (M00011)
  Glyoxylate cycle (M00012)
  Glycolysis, core module involving three-carbon compounds (M00002)
  Pentose phosphate pathway (Pentose phosphate cycle) (M00004)
  PRPP biosynthesis, ribose-5P => PRPP (M00005)
  Pentose phosphate pathway, oxidative phase, glucose-6P => ribulose-5P (M00006)
  Pentose phosphate pathway, non-oxidative phase, fructose-6P => ribose-5P (M00007)
  Entner-Doudoroff pathway, glucose-6P => glyceraldehyde-3P + pyruvate (M00008)
  Citrate cycle (TCA cycle, Krebs cycle) (M00009)
  Glycine cleavage system (M00621)
  Phosphate acetyltransferase-acetate kinase pathway, acetyl-CoA => acetate (M00579)
  CAM (Crassulacean acid metabolism), dark (M00168)
  Pyruvate oxidation, pyruvate => acetyl-CoA (M00307)
  Reductive pentose phosphate cycle (Calvin cycle) (M00165)
  CAM (Crassulacean acid metabolism), light (M00169)
  Methylcitrate cycle (M00982)
